SRR9206389.asm1 (Gibbons-Lab/2021_microbiome_course_data): Selenoamino acid metabolism
Organism: an organism or community that the file does not name
6 reactions and 6 genes.
The model file names no subsystems; reactions are grouped by the subsystem or pathway that their identifiers have in BiGG, VMH, KEGG or MetaCyc, so a group may be only a fragment of its pathway.

1. Se-Adenosylselenohomocysteine hydrolase, EC 3.3.1.1
   H2O + Se-Adenosylselenohomocysteine => Adenosine + Selenohomocysteine  (cytosol)
   Genes: k141_93_55

2. Se-Adenosylselenohomocysteine hydrolase, EC 3.3.1.1
   H2O + Se-Adenosylselenohomocysteine <=> Adenosine + Selenohomocysteine  (cytosol)
   Genes: k141_93_55

3. Selenate adenylyltransferase, EC 2.7.7.4
   ATP + H+ + Selenate => Adenylylselenate + Diphosphate  (cytosol)
   Genes: k141_89_122 or (k141_89_123 and k141_89_124)

4. Adenylyl-selenate kinase, EC 2.7.1.25
   Adenylylselenate + ATP => 3'-Phosphoadenylylselenate + ADP + H+  (cytosol)
   Genes: k141_89_122 or (k141_89_123 and k141_89_124)

5. O3-Acetyl-L-serine acetate-lyase (adding hydrogen sulfide), cytosol, EC 2.5.1.47
   O-Acetyl-L-serine + Selenide => Acetate + Selenocysteine  (cytosol)
   Genes: k141_94_39

6. Selenocysteine lyase (nadph)
   Nicotinamide adenine dinucleotide phosphate - reduced + Selenocysteine => L-Alanine + Nicotinamide adenine dinucleotide phosphate + Selenide  (cytosol)
   Genes: k141_36_70

Genes: k141_94_39, k141_89_122, k141_89_123, k141_89_124, k141_93_55, k141_36_70